Fatty acid oxidation in Lactobacillus delbrueckii subsp. bulgaricus ATCC 11842
Subsystem of AGORA 1.03 Lactobacillus delbrueckii subsp. bulgaricus ATCC 11842, a genome-scale metabolic model of Lactobacillus delbrueckii subsp. bulgaricus ATCC 11842. It holds 8 reactions and 4 genes.

1. acetyl-CoA C-acyltransferase (butanoyl-CoA) (r) (ACACT2r), EC 2.3.1.16, 2.3.1.9
   Acetyl-CoA + Butanoyl-CoA <-> 3-Oxohexanoyl-CoA + Coenzyme A  (cytosol)
   Genes: 390333.10.peg.824 or 390333.10.peg.824

2. acetyl-CoA C-acyltransferase (hexanoyl-CoA) (r) (ACACT3r), EC 2.3.1.9
   Acetyl-CoA + Hexanoyl-CoA (n-C6:0CoA) <-> 3-Oxooctanoyl-CoA + Coenzyme A  (cytosol)
   Genes: 390333.10.peg.824

3. acetyl-CoA C-acyltransferase (octanoyl-CoA) (r) (ACACT4r), EC 2.3.1.16, 2.3.1.9
   Acetyl-CoA + Octanoyl-CoA (n-C8:0CoA) <-> 3-Oxodecanoyl-CoA + Coenzyme A  (cytosol)
   Genes: 390333.10.peg.824

4. acetyl-CoA C-acyltransferase (decanoyl-CoA) (r) (ACACT5r), EC 2.3.1.9
   Acetyl-CoA + Decanoyl-CoA (n-C10:0CoA) <-> 3-Oxododecanoyl-CoA + Coenzyme A  (cytosol)
   Genes: 390333.10.peg.824

5. acetyl-CoA C-acyltransferase (dodecanoyl-CoA) (r) (ACACT6r), EC 2.3.1.16, 2.3.1.9
   Acetyl-CoA + Dodecanoyl-CoA (n-C12:0CoA) <-> 3-Oxotetradecanoyl-CoA + Coenzyme A  (cytosol)
   Genes: 390333.10.peg.824

6. acetyl-CoA C-acyltransferase (tetradecanoyl-CoA) (r) (ACACT7r), EC 2.3.1.155, 2.3.1.16, 2.3.1.9
   Acetyl-CoA + Tetradecanoyl-CoA (n-C14:0CoA) <-> 3-oxopalmitoyl-CoA(4-) + Coenzyme A  (cytosol)
   Genes: 390333.10.peg.824

7. Acetyl Coenzyme A Acp Transacylase (ACOATA), EC 2.3.1.-, 2.3.1.179, 2.3.1.180
   acyl carrier protein + Acetyl-CoA <-> Acetyl-ACP + Coenzyme A  (cytosol)
   Genes: 390333.10.peg.844 and 390333.10.peg.848

8. Malonyl Coenzyme A-Acp Transacylase (MCOATA), EC 2.3.1.-, 2.3.1.0, 2.3.1.39
   acyl carrier protein + Malonyl-CoA <-> Coenzyme A + Malonyl-[acyl-carrier protein]  (cytosol)
   Genes: 390333.10.peg.846

Genes: 390333.10.peg.824, 390333.10.peg.844, 390333.10.peg.848, 390333.10.peg.846